D-Glutamine and D-glutamate metabolism in an organism or community that the file does not name
Subsystem of bin51.mdl (vicru93/Community-scale-metabolic-modelling-in-AD), a genome-scale metabolic model of an organism or community that the file does not name. It holds 3 reactions and 4 genes.
The model file names no subsystems; reactions are grouped by the subsystem or pathway that their identifiers have in BiGG, VMH, KEGG or MetaCyc, so a group may be only a fragment of its pathway.

1. UDP-N-acetylmuramate:L-alanine ligase (ADP-forming), EC 6.3.2.8
   ATP + L-Alanine + UDP-MurNAc => ADP + Phosphate + H+ + UDP-N-acetylmuramoyl-L-alanine  (cytosol)
   Genes: bin51.fa_assembly.RAST.CDS.145_mRNA and bin51.fa_assembly.RAST.CDS.145

2. UDP-N-acetylmuramoyl-L-alanine:D-glutamate ligase(ADP-forming), EC 6.3.2.9
   ATP + D-Glutamate + UDP-N-acetylmuramoyl-L-alanine => ADP + Phosphate + H+ + UDP-N-acetylmuramoyl-L-alanyl-D-glutamate  (cytosol)
   Genes: bin51.fa_assembly.RAST.CDS.148 and bin51.fa_assembly.RAST.CDS.148_mRNA

3. glutamate racemase, EC 5.1.1.3
   L-Glutamate => D-Glutamate  (cytosol)

Genes: bin51.fa_assembly.RAST.CDS.145_mRNA, bin51.fa_assembly.RAST.CDS.145, bin51.fa_assembly.RAST.CDS.148, bin51.fa_assembly.RAST.CDS.148_mRNA